# Starch and sucrose metabolism - Escherichia coli ABU 83972
KEGG pathway eab00500
Organism: Escherichia coli ABU 83972 (Prokaryotes > Bacteria > Enterobacteria > Escherichia)
Derived from the reference map by orthology, which does not show that the pathway is active here.
Class: Metabolism > Carbohydrate metabolism

## Glycogen biosynthesis, glucose-1P => glycogen/starch (module M00854, complete in this genome)
1. D-Glucose 1-phosphate => UDP-glucose. UTP + D-Glucose 1-phosphate <=> Diphosphate + UDP-glucose (R00289, EC 2.7.7.9). Catalysed by UTP--glucose-1-phosphate uridylyltransferase: galU (ECABU_c15180), galF (ECABU_c23750).
2. UDP-glucose => Amylose. Reaction R00292. No gene is listed for this step.
3. From the substrate of step 1: D-Glucose 1-phosphate => ADP-glucose. ATP + D-Glucose 1-phosphate <=> Diphosphate + ADP-glucose (R00948, EC 2.7.7.27). Catalysed by glucose-1-phosphate adenylyltransferase: glgC (ECABU_c38590).
4. ADP-glucose => Amylose. ADP-glucose + Amylose <=> ADP + Amylose (R02421, EC 2.4.1.21). Catalysed by starch synthase: glgA (ECABU_c38580).
5. Amylose <=> Starch (R02110, EC 2.4.1.18). Catalysed by 1,4-alpha-glucan branching enzyme: glgB (ECABU_c38610).

## Glycogen degradation, glycogen => glucose-6P (module M00855, complete in this genome)
1. Starch => D-Glucose 1-phosphate. Starch + Orthophosphate <=> Amylose + D-Glucose 1-phosphate (R02111, EC 2.4.1.1). Catalysed by glycogen phosphorylase: glgP (ECABU_c38570), malP (ECABU_c38380); 4-alpha-glucanotransferase: malQ (ECABU_c38370); glycogen debranching enzyme: glgX (ECABU_c38600).
2. D-Glucose 1-phosphate <=> D-Glucose 6-phosphate (R08639, EC 5.4.2.2). Catalysed by phosphoglucomutase: pgm (ECABU_c07420).

## Further reactions
D-Glucose => D-Glucose 6-phosphate. ATP + D-Glucose <=> ADP + D-Glucose 6-phosphate (R00299, EC 2.7.1.2). Catalysed by glucokinase: glk (ECABU_c27080).
alpha,alpha-Trehalose => D-Glucose. alpha,alpha-Trehalose + H2O <=> 2 D-Glucose (R00010, EC 3.2.1.28). Catalysed by alpha,alpha-trehalase: treF (ECABU_c39580), treA (ECABU_c14680).
beta-D-Glucose 1-phosphate <=> D-Glucose 6-phosphate (R11310, EC 5.4.2.6). Catalysed by beta-phosphoglucomutase: pgmB (ECABU_c16000).
D-Glucose 6-phosphate <=> D-Fructose 6-phosphate (R00771, EC 5.3.1.9). Catalysed by glucose-6-phosphate isomerase: pgi (ECABU_c45480).
UDP-glucose + D-Glucose 6-phosphate => alpha,alpha'-Trehalose 6-phosphate. UDP-glucose + alpha-D-Glucose 6-phosphate <=> UDP + alpha,alpha'-Trehalose 6-phosphate (R02737, EC 2.4.1.15). Catalysed by trehalose 6-phosphate synthase: otsA (ECABU_c21540).
alpha,alpha'-Trehalose 6-phosphate => D-Glucose + D-Glucose 6-phosphate. H2O + alpha,alpha'-Trehalose 6-phosphate <=> D-Glucose + D-Glucose 6-phosphate (R00837, EC 3.2.1.93). Catalysed by trehalose-6-phosphate hydrolase: treC (ECABU_c48050).
alpha,alpha'-Trehalose 6-phosphate => alpha,alpha-Trehalose. alpha,alpha'-Trehalose 6-phosphate + H2O <=> alpha,alpha-Trehalose + Orthophosphate (R02778, EC 3.1.3.12). Catalysed by trehalose 6-phosphate phosphatase: otsB (ECABU_c21550).
alpha,alpha-Trehalose => alpha,alpha'-Trehalose 6-phosphate. alpha,alpha-Trehalose + Protein N(pi)-phospho-L-histidine <=> alpha,alpha'-Trehalose 6-phosphate + Protein histidine (R02780, EC 2.7.1.201). Catalysed by sugar PTS system EIIA component: crr (ECABU_c27380); trehalose PTS system EIIBC or EIIBCA component: treB (ECABU_c48060).
D-Glucose 1-phosphate + ADP-glucose => alpha-Maltose 1-phosphate. ADP-glucose + D-Glucose 1-phosphate <=> ADP + alpha-Maltose 1-phosphate (R11530, EC 2.4.1.342). Catalysed by alpha-maltose-1-phosphate synthase: ECABU_c23670.
Cellobiose => D-Glucose. Cellobiose + H2O <=> 2 D-Glucose (R00306, EC 3.2.1.21). Catalysed by beta-glucosidase: bglX (ECABU_c24620).
Cellobiose => 6-Phospho-beta-D-glucosyl-(1,4)-D-glucose. Protein N(pi)-phospho-L-histidine + Cellobiose <=> Protein histidine + 6-Phospho-beta-D-glucosyl-(1,4)-D-glucose (R11172, EC 2.7.1.205). Catalysed by cellobiose PTS system EIIA component: ECABU_c17610, celC (ECABU_c19920); cellobiose PTS system EIIB component: ECABU_c17630, celA (ECABU_c19940); cellobiose PTS system EIIC component: ECABU_c17620, celB (ECABU_c19930).
6-Phospho-beta-D-glucosyl-(1,4)-D-glucose => D-Glucose 6-phosphate + D-Glucose. 6-Phospho-beta-D-glucosyl-(1,4)-D-glucose + H2O <=> D-Glucose + D-Glucose 6-phosphate (R00839, EC 3.2.1.86). Catalysed by 6-phospho-beta-glucosidase: celF (ECABU_c19900); 6-phospho-beta-glucosidase: bglA2 (ECABU_c31830), bglA1 (ECABU_c17590), bglB (ECABU_c42030).
Cellodextrin => Cellobiose + D-Glucose. Cellodextrin + (n-2) H2O <=> (n-2) D-Glucose + Cellobiose (R02887, EC 3.2.1.21). Catalysed by beta-glucosidase: bglX.
Starch <=> Dextrin + Maltose (R02112, EC 3.2.1.1). Catalysed by alpha-amylase: amyA (ECABU_c21870), malS (ECABU_c40140).
Maltose => D-Glucose. Maltose + H2O <=> 2 D-Glucose (R00028, EC 3.2.1.20). Catalysed by alpha-glucosidase: malZ (ECABU_c04810).
Maltose => Maltose 6'-phosphate. Protein N(pi)-phospho-L-histidine + Maltose <=> Protein histidine + Maltose 6'-phosphate (R04111, EC 2.7.1.208). Catalysed by sugar PTS system EIIA component: crr; maltose/glucose PTS system EIICB component: ECABU_c31110, malX (ECABU_c18730).
Maltose => D-Glucose + Amylose. Amylose + n D-Glucose <=> n Maltose (R05196, EC 2.4.1.25). Catalysed by 4-alpha-glucanotransferase: malQ.
Maltodextrin => Maltose. Maltodextrin + H2O <=> Maltose (R11262, EC 3.2.1.1). Catalysed by alpha-amylase: amyA, malS.
Sucrose => D-Glucose + D-Fructose. Sucrose + H2O <=> D-Fructose + D-Glucose (R00801, EC 3.2.1.20). Catalysed by alpha-glucosidase: malZ.
D-Fructose => D-Fructose 6-phosphate. ATP + D-Fructose <=> ADP + D-Fructose 6-phosphate (R00760, EC 2.7.1.4). Catalysed by fructokinase: ECABU_c04720, ECABU_c41160.
UDP-glucose => Cellulose. UDP-glucose + Cellulose <=> UDP + Cellulose (R02889, EC 2.4.1.12). Catalysed by cellulose synthase (UDP-forming): bcsA (ECABU_c39720).
beta-D-Glucoside => D-Glucose. beta-D-Glucoside + H2O <=> D-Glucose + ROH (R03527, EC 3.2.1.21). Catalysed by beta-glucosidase: bglX.

## Modules complete in this genome
Glycogen degradation, glycogen => glucose-6P (M00855)
Glycogen biosynthesis, glucose-1P => glycogen/starch (M00854)
